Glycolysis / Gluconeogenesis in Prevotella intermedia (metagenomic species pangenome msp_1028c)
Subsystem of Gut microbiome atlas model msp_1028c, a genome-scale metabolic model of Prevotella intermedia (metagenomic species pangenome msp_1028c). It holds 16 reactions.
The model file names no subsystems; reactions are grouped by the subsystem or pathway that their identifiers have in BiGG, VMH, KEGG or MetaCyc, so a group may be only a fragment of its pathway.

1. ATP:oxaloacetate carboxy-lyase (transphosphorylating), EC 4.1.1.49
   ATP + Oxaloacetate + H+ -> ADP + CO2 + Phosphoenolpyruvate  (cytosol)

2. ATP:pyruvate O2-phosphotransferase, EC 2.7.1.40
   ADP + Phosphoenolpyruvate -> ATP + Pyruvate  (cytosol)

3. pyruvate:ferredoxin 2-oxidoreductase (CoA-acetylating), EC 1.2.7.1
   CoA + Pyruvate + 2 Oxidizedferredoxin -> CO2 + Acetyl-CoA + 2 H+ + 2 Reducedferredoxin  (cytosol)

4. 2-Phospho-D-glycerate hydro-lyase, EC 4.2.1.11
   2-Phospho-D-glycerate <-> H2O + Phosphoenolpyruvate  (cytosol)

5. GTP:oxaloacetate carboxy-lyase (transphosphorylating), EC 4.1.1.32
   Oxaloacetate + GTP + H+ -> CO2 + GDP + Phosphoenolpyruvate  (cytosol)

6. ITP:oxaloacetate carboxy-lyase (transphosphorylating), EC 4.1.1.32
   Oxaloacetate + H+ + ITP -> CO2 + Phosphoenolpyruvate + IDP  (cytosol)

7. Ethanol:NAD+ oxidoreductase, EC 1.1.1.1, 1.1.1.71
   NAD + Ethanol <-> NADH + H+ + Acetaldehyde  (cytosol)

8. alpha-D-Glucose 1-phosphate 1,6-phosphomutase, EC 5.4.2.2, 5.4.2.5
   Glucose-1-phosphate <-> D-glucose-6-phosphate  (cytosol)

9. alpha-D-Glucose 6-phosphate ketol-isomerase, EC 5.1.3.15, 5.3.1.9
   D-glucose-6-phosphate <-> beta-D-Glucose 6-phosphate  (cytosol)

10. beta-D-Glucose 6-phosphate ketol-isomerase, EC 5.3.1.9
   beta-D-Glucose 6-phosphate <-> D-fructose-6-phosphate  (cytosol)

11. D-Glyceraldehyde-3-phosphate ketol-isomerase, EC 5.3.1.1
   Glyceraldehyde3-phosphate <-> Glycerone-phosphate  (cytosol)

12. D-Glyceraldehyde-3-phosphate:NAD+ oxidoreductase(phosphorylating), EC 1.2.1.12, 1.2.1.13, 1.2.1.59
   NAD + Phosphate + Glyceraldehyde3-phosphate <-> NADH + 1,3-Bisphospho-D-glycerate  (cytosol)

13. ATP:3-phospho-D-glycerate 1-phosphotransferase, EC 2.7.2.3
   ADP + 1,3-Bisphospho-D-glycerate -> ATP + H+ + 3-Phosphoglycerate  (cytosol)

14. 2-Phospho-D-glycerate 2,3-phosphomutase, EC 5.4.2.1, 5.4.2.4
   2-Phospho-D-glycerate <-> 3-Phosphoglycerate  (cytosol)

15. alpha-D-Glucose 1-epimerase, EC 5.1.3.3
   D-Glucose <-> beta-D-Glucose  (cytosol)

16. ATP:D-glucose 6-phosphotransferase, EC 2.7.1.1, 2.7.1.2
   ATP + beta-D-Glucose -> ADP + beta-D-Glucose 6-phosphate  (cytosol)